KBase model GCF_000284615.1, a genome-scale metabolic model of Marinobacter nauticus ATCC 49840: subsystems with one or two reactions
The model file names no subsystems; reactions are grouped by the subsystem or pathway that their identifiers have in BiGG, VMH, KEGG or MetaCyc, so a group may be only a fragment of its pathway.

Biosynthesis of siderophore group nonribosomal peptides
- H2O + Isochorismate -> Pyruvate + 2,3-Dihydroxy-2,3-dihydrobenzoate in the cytosol. Isochorismate pyruvate-hydrolase (EC 3.3.2.1), encoded by MARHY_RS09945.

Cysteine Metabolism
- H2O + ATP + GTP + Sulfate <-> Phosphate + PPi + GDP + H+ + APS in the cytosol. Sulfate adenyltransferase, encoded by cysN and cysD.
- H2S2O3 + O-Acetyl-L-serine + trdrd -> Acetate + H+ + Sulfite + L-Cysteine + trdox in the cytosol. O3-acetyl-L-serine:thiosulfate 2-amino-2-carboxyethyltransferase (reducing, L-cysteine-forming) (EC 2.5.1.47, 2.5.1.49), encoded by cysK and cysM.

Methane metabolism
- ATP + D-fructose-6-phosphate <-> ADP + H+ + D-fructose-1,6-bisphosphate in the cytosol. ATP:D-fructose-6-phosphate 1-phosphotransferase (EC 2.7.1.11), encoded by MARHY_RS04050.
- D-fructose-1,6-bisphosphate <-> Glycerone-phosphate + Glyceraldehyde3-phosphate in the cytosol. D-fructose-1,6-bisphosphate D-glyceraldehyde-3-phosphate-lyase (glycerone-phosphate-forming) (EC 4.1.2.13), encoded by fba or MARHY_RS10540.

glycerol-3-phosphate to cytochrome bo oxidase electron transfer
- Glycerol-3-phosphate + Ubiquinone-8 -> Glycerone-phosphate + Ubiquinol-8 in the cytosol. sn-glycerol 3-phosphate:ubiquinone-8 oxidoreductase (EC 1.1.5.3, 1.1.99.5), encoded by MARHY_RS09710 and glpD.
- Glycerol-3-phosphate + 2-Demethylmenaquinone 8 -> Glycerone-phosphate + 2-Demethylmenaquinol 8 in the cytosol. anaerobic glycerol-3-phosphate dehydrogenase (EC 1.1.5.3, 1.1.99.5), encoded by MARHY_RS09710 and glpD.

superpathway of (Kdo)2-lipid A biosynthesis
- D-Arabinose5-phosphate <-> D-Ribulose5-phosphate in the cytosol. D-arabinose-5-phosphate aldose-ketose-isomerase (EC 5.3.1.13), encoded by MARHY_RS12370.

(aminomethyl)phosphonate degradation
- H2O + PPi -> 2 Phosphate + H+ in the cytosol. diphosphate phosphohydrolase (EC 3.6.1.1), encoded by ppa.

Taurine and hypotaurine metabolism
- ATP + Acetate <-> ADP + Acetylphosphate in the cytosol. ATP:acetate phosphotransferase (EC 2.7.2.1, 2.7.2.15), encoded by MARHY_RS10195.
- Phosphate + Acetyl-CoA <-> CoA + Acetylphosphate in the cytosol. acetyl-CoA:phosphate acetyltransferase (EC 2.3.1.8), encoded by pta.

Transport, Vacuolar
- H2O [cytosol] -> H2O [extracellular space]. H2Ot5, no gene assigned.
- L-Lysine [cytosol] + H+ [extracellular space] <-> L-Lysine [extracellular space] + H+ [cytosol]. L-lysine transport out via proton antiport reversible, encoded by MARHY_RS09745 and MARHY_RS18080.

Inositol phosphate metabolism
- H2O + Inositol 1-phosphate -> Phosphate + L-Inositol in the cytosol. 1D-myo-Inositol 1-phosphate phosphohydrolase (EC 3.1.3.25), encoded by MARHY_RS10270 and MARHY_RS16195.
- H2O + Inositol 4-phosphate -> Phosphate + L-Inositol in the cytosol. 1D-myo-Inositol 4-phosphate phosphohydrolase (EC 3.1.3.25), encoded by MARHY_RS10270 and MARHY_RS16195.

Purine and Pyrimidine Biosynthesis
- S-Dihydroorotate + Menaquinone 8 -> Orotate + Menaquinol 8 in the cytosol. dihydroorotic acid (menaquinone-8) (EC 1.3.3.1), encoded by MARHY_RS10650.

Cyanoamino acid metabolism
- L-Glutamate + L-3-Cyanoalanine <-> H2O + gamma-Glutamyl-beta-cyanoalanine in the cytosol. (5-Glutamyl)-peptide:amino-acid 5-glutamyltransferase (EC 2.3.2.2), encoded by ggt.

Phosphonate and phosphinate metabolism
- Pyruvate + Ciliatine <-> L-Alanine + Phosphonoacetaldehyde in the cytosol. (2-Aminoethyl)phosphonate:pyruvate aminotransferase (EC 2.6.1.37), encoded by MARHY_RS05490.
- H2O + Phosphonoacetaldehyde -> Phosphate + H+ + Acetaldehyde in the cytosol. 2-Phosphonoacetaldehyde phosphonohydrolase (EC 3.11.1.1), encoded by phnX.

catechol degradation to beta-ketoadipate
- Muconolactone <-> H+ + cis,cis-Muconate in the cytosol. 2,5-Dihydro-5-oxofuran-2-acetate lyase (decyclizing) (EC 5.5.1.1), encoded by MARHY_RS01330.
- Muconolactone <-> 3-oxoadipate-enol-lactone in the cytosol. 5-oxo-2,5-dihydrofuran-2-acetate delta3-delat2-isomerase (EC 5.3.3.4), encoded by catC.

superpathway of phospholipid biosynthesis I (bacteria)
- Glycerol-3-phosphate + strcoa -> CoA + 1-octadecanoyl-sn-glycerol 3-phosphate in the cytosol. acyl-CoA:sn-glycerol-3-phosphate 1-O-acyltransferase (EC 2.3.1.15), encoded by plsB or (plsY and plsX).

Peptidoglycan Metabolism
- ATP + NH3 + Undecaprenyl-diphospho-N-acetylmuramoyl-(N-acetylglucosamine)-L-alanyl-D-glutamyl-L-lysyl-D-alanyl-D-alanine -> ADP + Phosphate + H+ + Undecaprenyl-diphospho-N-acetylmuramoyl-(N-acetylglucosamine)-L-alanyl-D-glutaminyl-L-lysyl-D-alanyl-D-alanine in the cytosol. Undecaprenyl-diphospho-N-acetylmuramoyl-(N-acetylglucosamine)- (EC 6.3.1.2), encoded by glnA.

Aminobenzoate degradation
- H2O + Benzamide -> NH3 + Benzoate in the cytosol. Acylamide aminohydrolase (EC 3.5.1.4), encoded by MARHY_RS18135 and MARHY_RS07460.
- H2O + 4-Nitrophenyl phosphate -> Phosphate + PNP in the cytosol. 4-Nitrophenyl phosphate phosphohydrolase (EC 3.1.3.1, 3.1.3.2, 3.1.3.41), encoded by MARHY_RS16095.

Pentose and glucuronate interconversions
- UTP + Glucose-1-phosphate <-> PPi + UDP-glucose in the cytosol. UTP:alpha-D-glucose-1-phosphate uridylyltransferase (EC 2.7.7.9), encoded by galU.

Galactose metabolism
- ATP + D-Tagatose 6-phosphate <-> ADP + H+ + D-Tagatose 1,6-biphosphate in the cytosol. ATP:D-tagatose-6-phosphate 1-phosphotransferase (EC 2.7.1.11, 2.7.1.144, 2.7.1.56), encoded by MARHY_RS04050.
- UDP-glucose <-> UDP-galactose in the cytosol. UDPglucose 4-epimerase (EC 5.1.3.2), encoded by MARHY_RS17885 and galE and MARHY_RS08000 and MARHY_RS12075.

superoxide radicals degradation
- 2 H+ + 2 O2- -> O2 + H2O2 in the cytosol. Superoxide:superoxide oxidoreductase (EC 1.15.1.1), encoded by sodB.

superpathway of chorismate metabolism
- H2O + GTP -> Formate + H+ + 7,8-Dihydroneopterin 3'-triphosphate in the cytosol. GTP 7,8-8,9-dihydrolase (EC 3.5.4.16), encoded by folE.
- 1-4-Dihydroxy-2-naphthoate + Farnesylfarnesylgeraniol -> CO2 + PPi + 2-Demethylmenaquinol 8 in the cytosol. 1,4-dihydroxy-2-naphthoate octaprenyltransferase (EC 2.5.1.74), no gene assigned.

TCA cycle VII (acetate-producers)
- L-Malate + Ubiquinone-8 -> Oxaloacetate + Ubiquinol-8 in the cytosol. FAD-dependent malate dehydrogenase (EC 1.1.5.4, 1.1.99.16), encoded by MARHY_RS09520 and mqo and mqo.

rubber biosynthesis
- Isopentenyldiphosphate + Farnesyldiphosphate -> PPi + H+ + trans,trans,cis-Geranylgeranyl diphosphate in the cytosol. Farnesyl diphosphate:Isopentenyl diphosphate farnesyl cistransferase (EC 2.5.1.-), encoded by uppS.

Lipid A-core biosynthesis (E. coli K-12)
- 3 H+ + kdo2-lipid a + ADP-L-glycero-D-manno-heptose -> ADP + heptosyl-kdo2-lipidA in the cytosol. heptosyltransferase I (LPS core synthesis) (EC 2.4.-.-), no gene assigned.
- ADP-L-glycero-D-manno-heptose + heptosyl-kdo2-lipidA <-> ADP + heptosyl-heptosyl-kdo2-lipidA in the cytosol. heptosyltransferase II (LPS core synthesis) (EC 2.-.-.-), encoded by MARHY_RS03095.

Alanine and Aspartate Metabolism
- H2O + FAD + H+ + D-Alanine <-> NH3 + Pyruvate + FADH2 in the cytosol. D-Amino acid dehydrogenase (EC 1.4.99.1), encoded by MARHY_RS16980 and MARHY_RS13165.

Lipids
- NADH + H+ + (2E)-Hexadecenoyl-CoA -> NAD + Palmitoyl-CoA in the cytosol. acyl-CoA dehydrogenase (hexadecanoyl-CoA), encoded by MARHY_RS16760 and MARHY_RS05570 and MARHY_RS04065 and MARHY_RS17800 and MARHY_RS15825.

ATP biosynthesis
- ADP [cytosol] + Phosphate [cytosol] + 4 H+ [extracellular space] <-> H2O [cytosol] + ATP [cytosol] + 3 H+ [cytosol]. F(1)-ATPase (EC 3.6.3.14, 7.1.2.2), encoded by MARHY_RS18220 and atpD and atpA and MARHY_RS18260 and MARHY_RS18240 and atpG.

adenosylcobalamin biosynthesis II (aerobic)
- S-Adenosyl-L-methionine + UroporphyrinogenIII <-> S-Adenosyl-homocysteine + H+ + Precorrin 1 in the cytosol. S-adenosyl-L-methionine:uroporphyrinogen-III C-methyltransferase (EC 2.1.1.107), encoded by cobA and cobA.
- S-Adenosyl-L-methionine + Precorrin 1 <-> S-Adenosyl-homocysteine + Precorrin 2 in the cytosol. S-adenosyl-L-methionine:precorrin-1 C-methyltransferase (EC 2.1.1.107), encoded by cobA and cobA.

D-Alanine metabolism
- L-Alanine <-> D-Alanine in the cytosol. alanine racemase (EC 5.1.1.1), encoded by alr.
- ATP + 2 D-Alanine -> ADP + Phosphate + H+ + Ala-Ala in the cytosol. D-AlanineD-Alanine ligase (ADP-forming) (EC 6.3.2.4), no gene assigned.

superpathway of methylglyoxal degradation
- D-Lactate + Ubiquinone-8 -> Pyruvate + Ubiquinol-8 in the cytosol. D-lactate dehydrogenase (EC 1.1.-.-, 1.1.2.4, 1.1.5.-), encoded by MARHY_RS18075.

aerobic respiration I (cytochrome c)
- NADH + H+ + Ubiquinone-8 -> NAD + Ubiquinol-8 in the cytosol. dihydronicotinamide adenine dinucleotide-coenzyme Q reductase (EC 1.6.5.2, 1.6.5.3, 1.6.5.9), encoded by (MARHY_RS00805 and MARHY_RS00635) or MARHY_RS09595.
- Succinate + Ubiquinone-8 <-> Fumarate + Ubiquinol-8 in the cytosol. fumarate reductase complex (i.e. FRD, involved in anaerobic respiration, repressed in aerobic respiration) (EC 1.3.5.1, 1.3.99.1), encoded by sdhA or (sdhC and sdhD) or (MARHY_RS10085 and sdhA).

Synthesis and degradation of ketone bodies
- NAD + (R)-3-Hydroxybutanoate <-> NADH + H+ + Acetoacetate in the cytosol. (R)-3-Hydroxybutanoate:NAD+ oxidoreductase (EC 1.1.1.30), encoded by MARHY_RS00370 and MARHY_RS06670.
- HMG-CoA <-> Acetyl-CoA + Acetoacetate in the cytosol. (S)-3-hydroxy-3-methylglutaryl-CoA acetoacetate-lyase (acetyl-CoA-forming) (EC 4.1.3.4), encoded by MARHY_RS05535.

Selenocompound metabolism
- H2O + ATP + Selenide <-> Phosphate + AMP + 2 H+ + Selenophosphate in the cytosol. ATP:selenide, water phosphotransferase (EC 2.7.9.3), encoded by selD and MARHY_RS05765.

pyruvate fermentation to hexanol (engineered)
- NADH + H+ + (2E)-Hexenoyl-CoA -> NAD + Hexanoyl-CoA in the cytosol. trans-2-hexenoyl-CoA  reductase (NAD+) (EC 1.3.1.44), encoded by MARHY_RS05570 and MARHY_RS16760 and MARHY_RS04065 and MARHY_RS17800 and MARHY_RS15825.

long-chain fatty acid activation
- ATP + CoA + ocdca -> PPi + AMP + H+ + strcoa in the cytosol. acyl-coenzyme A ligase (EC 6.2.1.3), encoded by MARHY_RS13160 and MARHY_RS10420 and MARHY_RS08120 and MARHY_RS05530 and MARHY_RS15550 and MARHY_RS12880 and MARHY_RS01145 and MARHY_RS13295.
- ATP + CoA + Myristic acid -> PPi + AMP + H+ + Myristoyl-CoA in the cytosol. acyl-coenzyme A ligase (EC 6.2.1.3), encoded by MARHY_RS13160 and MARHY_RS08120 and MARHY_RS10420 and MARHY_RS15550 and MARHY_RS05530 and MARHY_RS12880 and MARHY_RS01145 and MARHY_RS13295.

L-valine degradation I
- FADH2 + Methacrylyl-CoA -> FAD + H+ + Isobutyryl-CoA in the cytosol. isobutyryl-CoA dehydrogenase (EC 1.3.8.-), encoded by MARHY_RS05250 and MARHY_RS05555.

Valine, leucine, and isoleucine metabolism
- NAD + 3-Hydroxyisobutyrate <-> NADH + H+ + 3-Oxo-2-methylpropanoate in the cytosol. 3-Hydroxy-2-methylpropanoate:NAD+ oxidoreductase (EC 1.1.1.31), encoded by mmsB or (MARHY_RS05565 and MARHY_RS11480 and fadB and MARHY_RS09905).
- NAD + 2-Isopropylmalate -> NADH + CO2 + 4MOP in the cytosol. 3-isopropylmalate dehydrogenase, no gene assigned.

Carbon fixation pathways in prokaryotes
- Fumarate + FADH2 -> FAD + Succinate + H+ in the cytosol. Succinate:(acceptor) oxidoreductase (EC 1.3.99.1), encoded by sdhC or sdhD or (MARHY_RS10085 and sdhA).

superpathway of cytosolic glycolysis (plants), pyruvate dehydrogenase and TCA cycle
- NAD + CoA + 2-Oxoglutarate <-> NADH + CO2 + Succinyl-CoA in the cytosol. 2-Oxoglutarate dehydrogenase complex (EC 1.2.1.M9, 1.2.4.2, 1.8.1.4), encoded by MARHY_RS10080 or lpdA or odhB.

Channel-type facilitator
- H+ [extracellular space] + K+ [cytosol] <-> H+ [cytosol] + K+ [extracellular space]. potassium transport out via proton antiport (EC 2.A.37.-.-), encoded by (MARHY_RS00120 and MARHY_RS08850) or trkA.

Styrene degradation
- H2O + Acrylamide -> NH3 + Acrylate in the cytosol. AMID5 (EC 3.5.1.4), encoded by MARHY_RS18135 and MARHY_RS07460.

Carbohydrates and related molecules
- H+ + Tartrate -> CO2 + Glycerate in the cytosol. (R,R)-tartrate carboxy-lyase (D-glycerate-forming) (EC 4.1.1.73), encoded by MARHY_RS04870.

Nucleotide Metabolism
- AMP + Triphosphate <-> ADP + PPi in the cytosol. adenylate kinase (Inorganic triphosphate), encoded by adk.

superpathway of histidine, purine, and pyrimidine biosynthesis
- S-Dihydroorotate + Ubiquinone-8 -> Orotate + Ubiquinol-8 in the cytosol. (S)-dihydroorotate:quinone oxidoreductase (EC 1.3.3.1, 1.3.5.2), encoded by MARHY_RS10650.

Transport, Outer Membrane Porin
- K+ [extracellular space] <-> K+ [cytosol]. Potassium uptake (EC 1.A.1.-.-), encoded by MARHY_RS16790 and MARHY_RS12985 and MARHY_RS04255 and MARHY_RS01550.

Tryptophan metabolism
- H2O + Indole-3-acetamide -> NH3 + Indoleacetate in the cytosol. Indole-3-acetamide amidohydrolase (EC 3.5.1.4), encoded by MARHY_RS18135 and MARHY_RS07460.

Respiration
- NADP + H+ + Reducedferredoxin <-> NADPH + Oxidizedferredoxin in the cytosol. Ferredoxin:NADP+ oxidoreductase (EC 1.18.1.2), encoded by MARHY_RS06925.

sedoheptulose bisphosphate bypass
- ATP + Sedoheptulose7-phosphate <-> ADP + H+ + Sedoheptulose 1,7-bisphosphate in the cytosol. ATP:Sedoheptulose 7-phosphate 1-phosphotransferase (EC 2.7.1.11), encoded by MARHY_RS04050.

superpathway of purine nucleotides de novo biosynthesis II
- ATP + Formate + GAR -> ADP + Phosphate + H+ + N-Formyl-GAR in the cytosol. glycinamide ribonucleotide transformylase (EC 2.1.2.-), encoded by purT.

pentose phosphate pathway (oxidative branch) I
- NADP + D-glucose-6-phosphate <-> NADPH + H+ + 6-phospho-D-glucono-1-5-lactone in the cytosol. D-glucose-6-phosphate:NADP+ 1-oxidoreductase (EC 1.1.1.363, 1.1.1.49), encoded by zwf.

beta-alanine biosynthesis II
- ATP + CoA + Propionate <-> PPi + AMP + H+ + Propionyl-CoA in the cytosol. Propanoate:CoA ligase (AMP-forming) (EC 6.2.1.1, 6.2.1.17), encoded by MARHY_RS07565.

Fatty acid activation
- ATP + CoA + octadecenoate -> PPi + AMP + Octadecenoyl-CoA in the cytosol. fatty-acid--CoA ligase (octadecenoate), encoded by MARHY_RS13160 and MARHY_RS08120 and MARHY_RS10420 and MARHY_RS15550 and MARHY_RS05530 and MARHY_RS12880 and MARHY_RS01145 and MARHY_RS13295.

Teichoic acid biosynthesis
- Isopentenyldiphosphate + all-trans-Hexaprenyl diphosphate -> PPi + H+ + all-trans-Heptaprenyl diphosphate in the cytosol. trans-hexaprenyltranstransferase (EC 2.5.1.-, 2.5.1.30), no gene assigned.

L-lysine biosynthesis I
- Pyruvate + L-Aspartate4-semialdehyde -> 2 H2O + H+ + Dihydrodipicolinate in the cytosol. L-Aspartate-4-semialdehyde hydro-lyase (adding pyruvate and cyclizing) (EC 4.2.1.52), no gene assigned.

Fatty acid synthesis
- 15 NADPH + Acetyl-CoA + 22 H+ + 8 Malonyl-CoA -> 7 H2O + 15 NADP + 9 CoA + 8 CO2 + octadecenoate in the cytosol. b-ketoacyl synthetase (n-C18:1), no gene assigned.

Threonine and Lysine Metabolism
- NADPH + NH3 + 2 H+ + tetrahydrodipicolinate -> NADP + meso-2,6-Diaminopimelate in the cytosol. diaminopimelate dehydrogenase, no gene assigned.